Dioxin degradation in Bacillus atrophaeus BACI051 E
Subsystem of AGORA2 Bacillus atrophaeus BACI051 E, a genome-scale metabolic model of Bacillus atrophaeus BACI051 E, version 2.01. It holds 3 reactions and 1 gene.

reaction | equation | compartment | EC | gene rule | PMID
biphenyl,NADH:oxygen oxidoreductase (2,3-hydroxylating) | proton + Nicotinamide adenine dinucleotide phosphate - reduced + O2 + Phenylbenzene -> cis-2,3-Dihydro-2,3-dihydroxybiphenyl + Nicotinamide adenine dinucleotide phosphate | cytosol | - | ytvA | -
biphenyl,NADH:oxygen oxidoreductase (2,3-hydroxylating) | 4-Monochloro-biphenyl + proton + Nicotinamide adenine dinucleotide - reduced + O2 -> cis-2,3-Dihydro-2,3-dihydroxy-4-chlorobiphenyl + Nicotinamide adenine dinucleotide | cytosol | - | ytvA | -
biphenyl,NADH2:oxygen oxidoreductase (2,3-hydroxylating) | proton + Nicotinamide adenine dinucleotide - reduced + O2 + Phenylbenzene -> cis-2,3-Dihydro-2,3-dihydroxybiphenyl + Nicotinamide adenine dinucleotide | cytosol | - | ytvA | -